AGORA2 Escherichia coli KTE118: Terpenoid backbone biosynthesis
Organism: Escherichia coli KTE118
20 reactions and 17 genes.

1. 1-deoxy-D-xylulose 5-phosphate synthase, EC 4.1.3.37
   Glyceraldehyde 3-phosphate + H+ + Pyruvate -> CO2 + 1-deoxy-D-xylulose 5-phosphate  (cytosol)
   Genes: 1182709.3.1391.peg
   MetaNetX MNXR55306

2. 1-deoxy-D-xylulose reductoisomerase, reversible, EC 1.1.1.267
   1-deoxy-D-xylulose 5-phosphate + H+ + NADPH <-> 2-C-methyl-D-erythritol 4-phosphate + NADP+  (cytosol)
   Genes: A1Y5_RS18640 or WP_001596631.1
   MetaNetX MNXR1818

3. 2-C-methyl-D-erythritol 4-phosphate cytidylyltransferase, EC 2.7.7.60
   2-C-methyl-D-erythritol 4-phosphate + CTP + H+ -> 4-(cytidine 5-diphospho)-2-C-methyl-D-erythritol + Diphosphate  (cytosol)
   Genes: WP_000246149.1 or A1Y5_RS05945
   MetaNetX MNXR69431

4. 4-(cytidine 5-diphospho)-2-C-methyl-D-erythritol kinase, EC 2.7.1.148
   4-(cytidine 5-diphospho)-2-C-methyl-D-erythritol + ATP -> 2-phospho-4-(cytidine 5-diphospho)-2-C-methyl-D-erythritol + ADP + H+  (cytosol)
   Genes: A1Y5_RS13810
   MetaNetX MNXR1102

5. 2-C-methyl-D-erythritol 2,4-cyclodiphosphate synthase, EC 4.6.1.12
   2-phospho-4-(cytidine 5-diphospho)-2-C-methyl-D-erythritol -> 2-C-methyl-D-erythritol 2,4-cyclodiphosphate + CMP  (cytosol)
   Genes: WP_001219247.1 or A1Y5_RS05950
   MetaNetX MNXR3474

6. 2C-methyl-D-erythritol 2,4 cyclodiphosphate dehydratase, EC 1.17.7.1
   2-C-methyl-D-erythritol 2,4-cyclodiphosphate + NADH -> 1-hydroxy-2-methyl-2-(E)-butenyl 4-diphosphate + H2O + NAD+  (cytosol)
   Genes: A1Y5_RS07165
   MetaNetX MNXR55700

7. 1-hydroxy-2-methyl-2-(E)-butenyl 4-diphosphate reductase (dmpp), EC 1.17.1.2
   1-hydroxy-2-methyl-2-(E)-butenyl 4-diphosphate + H+ + NADH -> Dimethylallyl diphosphate + H2O + NAD+  (cytosol)
   Genes: A1Y5_RS19365 or WP_001166403.1
   MetaNetX MNXR68731

8. Dimethylallyl-diphosphate:aspulvinone-E dimethylallyltransferase
   Aspulvinone E + 2 Dimethylallyl diphosphate <-> Aspulvinone H + 2 Diphosphate  (cytosol)
   Genes: A1Y5_RS21880

9. 4-hydroxy-3-methylbut-2-enyl diphosphate reductase (NADP), reversible, EC 1.17.1.2
   1-hydroxy-2-methyl-2-(E)-butenyl 4-diphosphate + H+ + NADPH <-> Dimethylallyl diphosphate + H2O + NADP+  (cytosol)
   Genes: A1Y5_RS19365 or WP_001166403.1
   MetaNetX MNXR71767

10. dimethylallyl-diphosphate:leachianone-G 2-dimethylallyltransferase
   Dimethylallyl diphosphate + Leachianone G <-> Diphosphate + Sophoraflavanone G  (cytosol)
   Genes: A1Y5_RS20790

11. dimethylallyl-diphosphate:naringenin 8-dimethylallyltransferase
   Dimethylallyl diphosphate + Naringenin <-> Flavaprenin + Diphosphate  (cytosol)
   Genes: WP_001305044.1 or A1Y5_RS22490

12. 1-hydroxy-2-methyl-2-(E)-butenyl 4-diphosphate reductase (ipdp), EC 1.17.1.2
   1-hydroxy-2-methyl-2-(E)-butenyl 4-diphosphate + H+ + NADH -> H2O + Isopentenyl diphosphate + NAD+  (cytosol)
   Genes: WP_001166403.1 or A1Y5_RS19365
   MetaNetX MNXR55660

13. geranylgeranyltranstransferase, EC 2.5.1.81
   2-trans,6-trans,10-trans-geranylgeranyl diphosphate(3-) + Isopentenyl diphosphate -> all-trans-Pentaprenyl diphosphate + Diphosphate  (cytosol)
   Genes: A1Y5_RS03360
   MetaNetX MNXR71442

14. trans-pentaprenyltranstransferase, EC 2.5.1.90
   Isopentenyl diphosphate + all-trans-Pentaprenyl diphosphate -> all-trans-Hexaprenyl diphosphate + Diphosphate  (cytosol)
   Genes: A1Y5_RS03360
   MetaNetX MNXR74519

15. trans-hexaprenyltranstransferase, EC 2.5.1.30
   all-trans-Hexaprenyl diphosphate + Isopentenyl diphosphate -> all-trans-Heptaprenyl diphosphate + Diphosphate  (cytosol)
   Genes: A1Y5_RS03360
   MetaNetX MNXR69238

16. all-trans-Heptaprenyltransferase, EC 2.5.1.90
   all-trans-Heptaprenyl diphosphate + Isopentenyl diphosphate -> all-trans-Octaprenyl diphosphate + Diphosphate  (cytosol)
   Genes: A1Y5_RS03360
   MetaNetX MNXR74518

17. prenyl transferase, EC 2.5.1.30
   Farnesyl diphosphate + 4 Isopentenyl diphosphate -> all-trans-Heptaprenyl diphosphate + 4 Diphosphate  (cytosol)

18. isopentenyl-diphosphateNAD(P)+ oxidoreductase, EC 1.17.1.2
   1-hydroxy-2-methyl-2-(E)-butenyl 4-diphosphate + H+ + NADPH -> H2O + Isopentenyl diphosphate + NADP+  (cytosol)
   Genes: WP_001166403.1 or A1Y5_RS19365
   MetaNetX MNXR57060

19. S-prenyl-L-cysteine:oxygen oxidoreductase
   H2O + O2 + Prenyl-L-cysteine -> L-cysteine + Hydrogen peroxide + Prenal  (cytosol)
   Genes: WP_001305659.1

20. solanesyl-diphosphate:4-hydroxybenzoate nonaprenyltransferase
   4-hydroxybenzoate + all-trans-Nonaprenyl diphosphate; solanesyl diphosphate <-> Nonaprenyl-4-hydroxybenzoate + Diphosphate  (cytosol)
   Genes: A1Y5_RS21880